glycolysis V (Pyrococcus) in Limosilactobacillus vaginalis DSM 5837 = ATCC 49540
Subsystem of Generated by homology with MetaCyc database (JunGeng/Microbiota-D3), a genome-scale metabolic model of Limosilactobacillus vaginalis DSM 5837 = ATCC 49540. It holds 3 reactions and 4 genes.

reaction | equation | compartment | EC | gene rule | PMID
2PGADEHYDRAT-RXN: enolase;phosphoglycerate enolase;phosphopyruvate hydratase | 2-phospho-D-glycerate <=> phosphoenolpyruvate + H2O | system | 4.2.1.11 | eno | -
PEPDEPHOS-RXN: pyruvate kinase | ADP + phosphoenolpyruvate + H+ => ATP + pyruvate | system | 2.7.1.40 | WP_040531153.1 | -
TRIOSEPISOMERIZATION-RXN: triose phosphate isomerase;D-glyceraldehyde-3-phosphate aldose-ketose-isomerase;triosephosphate isomerase;triose-phosphate isomerase | D-glyceraldehyde 3-phosphate <=> glycerone phosphate | system | 5.3.1.1 | tpiA or WP_040531596.1 | -